# Tyrosine metabolism - Rhodococcus aetherivorans PSBB011
KEGG pathway raet00350
Organism: Rhodococcus aetherivorans PSBB011
Genes are placed on KEGG's reference pathway by orthology. The organism may not use every step.
Only part of this genome's gene assignments is listed here.
Class: Metabolism > Amino acid metabolism

Reactions
* Homogentisate => 4-Maleylacetoacetate. Homogentisate + Oxygen <=> 4-Maleylacetoacetate (R02519, EC 1.13.11.5). Catalysed by homogentisate 1,2-dioxygenase: JQ505_06510.
* 2,5-Dihydroxybenzoate => Maleylpyruvate. 2,5-Dihydroxybenzoate + Oxygen <=> Maleylpyruvate (R02656, EC 1.13.11.4). Catalysed by gentisate 1,2-dioxygenase: JQ505_21745.
* 3,4-Dihydroxyphenylethyleneglycol <=> 3,4-Dihydroxymandelaldehyde. 3,4-Dihydroxyphenylethyleneglycol + NAD+ <=> 3,4-Dihydroxymandelaldehyde + NADH + H+ (R04880, EC 1.1.1.1). Catalysed by acetaldehyde dehydrogenase / alcohol dehydrogenase: adhE (JQ505_16535).
